One subsystem of esiliculosus (AuReMe/aureme_docker), a genome-scale metabolic model of an organism or community that the file does not name: 3 reactions and 8 genes.
The model file names no subsystems; reactions are grouped by the subsystem or pathway that their identifiers have in BiGG, VMH, KEGG or MetaCyc, so a group may be only a fragment of its pathway.

1. chlorophyllide-a:phytyl-diphosphate phytyltransferase
   H+ + phytyl diphosphate + chlorophyllide a <-> chlorophyll a + diphosphate  (cytosol)
   Genes: Ec-14_006550

2. chlorophyllide-a monooxygenase
   chlorophyllide a + oxygen + 2 H+ + NADPH -> 71-hydroxychlorophyllide a + NADP+ + H2O  (cytosol)
   Genes: Ec-28_000110 or Ec-14_003590 or Ec-06_002880 or Ec-03_003240 or Ec-11_003750 or Ec-06_002840 or Ec-06_002860

3. 71-hydroxychlorophyllide a monooxygenase
   71-hydroxychlorophyllide a + NADPH + oxygen + H+ -> 2 H2O + NADP+ + chlorophyllide b  (cytosol)
   Genes: Ec-28_000110 or Ec-14_003590 or Ec-06_002880 or Ec-03_003240 or Ec-11_003750 or Ec-06_002840 or Ec-06_002860

Genes: Ec-14_006550, Ec-28_000110, Ec-14_003590, Ec-06_002880, Ec-03_003240, Ec-11_003750, Ec-06_002840, Ec-06_002860

Subsystem: chlorophyll cycle